Cell wall biosynthesis in Bacillus cereus BDRD Cer4
Subsystem of AGORA2 Bacillus cereus BDRD Cer4, a genome-scale metabolic model of Bacillus cereus BDRD Cer4, version 2.01. It holds 80 reactions and 56 genes.

- dTDP-4-amino-4,6-dideoxy-D-galactose <-> dTDP-3-oxo-4,6-dideoxy-D-glucose + Ammonium in the cytosol. dTDP-4-amino-4,6-dideoxy-D-glucose ammonia-lyase(dTDP-3-oxo-4,6-dideoxy-D-glucose-forming), encoded by BCERE0015_RS04270.
- CMP + 2 H+ + Plasmenylethanolamine <-> 1-Alkenyl-2-acylglycerol + CDP-ethanolamine(1-) in the cytosol. R07384, encoded by WP_000893060.1 or BCERE0015_RS18000. MetaNetX MNXR17268.
- H2O + Plasmenylethanolamine <-> 1-Alkenyl-2-acylglycerol + O-phosphonatoethanaminium(1-) in the cytosol. Plasmenylethanolamine ethanolamine phosphohydrolase, encoded by WP_000730997.1. MetaNetX MNXR17265.
- N-Acetyl-beta-D-mannosaminyl-1,4-N-acetyl-D- glucosaminyldiphosphoundecaprenol + 45 CDPglycerol <-> 45 CMP + 45 H+ + Prenol-45n teichoic acid in the cytosol. CDP-glycerol polyglycerophosphate glycerophosphotransferase, no gene assigned. MetaNetX MNXR28650.
- 45 D-alanine + 45 ATP + Prenol-45n teichoic acid -> 45 AMP + 45 H2O + 45 Diphosphate + Prenol-45n teichoic acid-alanine substituted in the cytosol. D-alanine-polyphosphoribitol ligase, encoded by BCERE0015_RS06600 and (BCERE0015_RS06595 or WP_000807310.1) and (BCERE0015_RS14825 or BCERE0015_RS06590) and BCERE0015_RS06605. MetaNetX MNXR28649.
- Peptidoglycan polymer (n-1 subunits) + Prenol-45n teichoic acid-alanine substituted <-> glycerol teichoic acid (n=45), linked, D-ala substituted + Undecaprenyl phosphate in the cytosol. Teichoic acid D-alanine substituted export, no gene assigned. MetaNetX MNXR28654.
- UDP-N-acetyl-alpha-D-glucosamine(2-) + Undecaprenyl phosphate -> UMP + Undecaprenyl diphospho N-acetyl-glucosamine in the cytosol. UDP-N-acetylglucosamine:undecaprenylphosphate N-acetylglucosamine -1-phosphate transferase (EC 2.7.8.33), encoded by BCERE0015_RS25255. MetaNetX MNXR81467.
- H2O + 30 UDP-N-acetyl-D-galactosamine(2-) + 30 UDPglucose <-> minor teichoic acid (acetylgalactosamine glucose phosphate, n=30) + 30 UDP + 30 UMP in the cytosol. Minor teichoic acid synthesis (n=30), no gene assigned. MetaNetX MNXR84311.
- 45 UDP-N-acetyl-D-galactosamine(2-) + 45 UDP-D-glucuronate <-> 45 H+ + teichuronic acid (GlcA + GalNac, 45 repeating unit) + 45 UDP + 45 UMP in the cytosol. teichuronic acid n=45 unlinked GalNAc-GlcA repeated, encoded by unknown gene and BCERE0015_RS07705 and unknown gene and BCERE0015_RS07710 and unknown genes. MetaNetX MNXR67395.
- UDP-N-acetylmuramoyl-L-alanyl-gamma-D-glutamyl-L-lysyl-D-alanyl-D-alanine + Undecaprenyl phosphate -> Undecaprenyl-diphospho-N-acetylmuramoyl-L-alanyl-gamma-D-glutamyl-L-lysyl-D-alanyl-D-alanine + UMP in the cytosol. phospho-N-acetylmuramoyl-pentapeptide-transferase (gamma-glutamate) (EC 2.7.8.13), encoded by WP_000893060.1 or BCERE0015_RS18000. MetaNetX MNXR55822.
- Undecaprenyl-diphospho-N-acetylmuramoyl-L-alanyl-gamma-D-glutamyl-L-lysyl-D-alanyl-D-alanine + UDP-N-acetyl-alpha-D-glucosamine(2-) -> H+ + Undecaprenyl-diphospho-N-acetylmuramoyl-(N-acetylglucosamine)-L-alanyl-gamma-D-glutamyl-L-lysyl-D-alanyl-D-alanine + UDP in the cytosol. UDP-N-acetylglucosamine-N-acetylmuramyl-(pentapeptide)pyrophosphoryl-undecaprenol N-acetylglucosamine transferase (EC 2.4.1.227), encoded by BCERE0015_RS18015 or WP_000724779.1 or WP_011110342.1 or BCERE0015_RS19470 or BCERE0015_RS18835 or WP_000047551.1. MetaNetX MNXR55984.
- ATP + Ammonium + Undecaprenyl-diphospho-N-acetylmuramoyl-(N-acetylglucosamine)-L-alanyl-gamma-D-glutamyl-L-lysyl-D-alanyl-D-alanine -> ADP + H+ + phosphate + Undecaprenyl-diphospho-N-acetylmuramoyl-(N-acetylglucosamine)-L-alanyl-D-isoglutaminyl-L-lysyl-D-alanyl-D-alanine in the cytosol. glutamine synthetase (uaaGgla) (EC 6.3.1.2), encoded by BCERE0015_RS17750. MetaNetX MNXR83020.
- Undecaprenyl phosphate + UDP-N-acetylmuramoyl-L-alanyl-D-glutamyl-meso-2,6-diaminopimeloyl-D-alanyl-D-alanine -> Undecaprenyl-diphospho-N-acetylmuramoyl-L-alanyl-D-glutamyl-meso-2,6-diaminopimeloyl-D-alanyl-D-alanine + UMP in the cytosol. phospho-N-acetylmuramoyl-pentapeptide-transferase (meso-2,6-diaminopimelate) (EC 2.7.8.13), encoded by BCERE0015_RS18000 or WP_000893060.1. MetaNetX MNXR4101.
- UDP-N-acetyl-alpha-D-glucosamine(2-) + Undecaprenyl-diphospho-N-acetylmuramoyl-L-alanyl-D-glutamyl-meso-2,6-diaminopimeloyl-D-alanyl-D-alanine -> H+ + Undecaprenyl-diphospho-N-acetylmuramoyl-(N-acetylglucosamine)-L-ala-D-glu-meso-2,6-diaminopimeloyl-D-ala-D-ala + UDP in the cytosol. UDP-N-acetylglucosamine-N-acetylmuramyl-(pentapeptide)pyrophosphoryl-undecaprenol N-acetylglucosamine transferase (EC 2.4.1.227), encoded by BCERE0015_RS18015 or WP_000724779.1 or WP_011110342.1 or BCERE0015_RS19470 or BCERE0015_RS18835 or WP_000047551.1. MetaNetX MNXR55985.
- ATP + Ammonium + Undecaprenyl-diphospho-N-acetylmuramoyl-(N-acetylglucosamine)-L-ala-D-glu-meso-2,6-diaminopimeloyl-D-ala-D-ala -> ADP + H+ + phosphate + Undecaprenyl-diphospho-N-acetylmuramoyl-(N-acetylglucosamine)-L-alanyl-D-glutaminyl-meso-2,6-diaminopimeloyl-D-alanyl-D-alanine in the cytosol. glutamine synthetase (uaagmda) (EC 6.3.1.2), encoded by BCERE0015_RS17750. MetaNetX MNXR83021.
- Peptidoglycan polymer (n-1 subunits) + H+ + Undecaprenyl-diphospho-N-acetylmuramoyl-(N-acetylglucosamine)-L-ala-D-glu-meso-2,6-diaminopimeloyl-D-ala-D-ala -> Peptidoglycan polymer (n subunits) + CO2 + Undecaprenyl diphosphate in the cytosol. Peptidoglycan subunit synthesis, encoded by BCERE0015_RS07510 or BCERE0015_RS07030 or BCERE0015_RS11340 or BCERE0015_RS26135 or BCERE0015_RS05065. MetaNetX MNXR67415.
- H2O + Undecaprenyl diphosphate -> H+ + phosphate + Undecaprenyl phosphate in the cytosol. undecaprenyl-diphosphatase (EC 3.6.1.27), encoded by BCERE0015_RS06665 or WP_001110125.1 or WP_001104295.1 or BCERE0015_RS03140 or BCERE0015_RS13395 or WP_000796255.1. MetaNetX MNXR55989.
- Peptidoglycan polymer (n-1 subunits) + Prenol-45n teichoic acid-glucose substituted <-> glycerol teichoic acid (n=45), linked, glucose substituted + Undecaprenyl phosphate in the cytosol. Teichoic acid glucose substituted export, no gene assigned. MetaNetX MNXR28653.
- Peptidoglycan polymer (n-1 subunits) + Prenol-45n teichoic acid <-> glycerol teichoic acid (n=45), linked, unsubstituted + Undecaprenyl phosphate in the cytosol. Teichoic acid unsubstituted export, no gene assigned. MetaNetX MNXR28652.
- Prenol-45n teichoic acid + 45 UDPglucose <-> 45 H+ + Prenol-45n teichoic acid-glucose substituted + 45 UDP in the cytosol. Polyglycerol-phosphate alpha-glucosyltransferase, encoded by BCERE0015_RS26360. MetaNetX MNXR80491.
- Ethanolamine -> Acetaldehyde + Ammonium in the cytosol. Ethanolamine ammonia-lyase (EC 4.3.1.7), encoded by WP_000625682.1 or BCERE0015_RS01435. Rhea 15316; KEGG R00749; MetaNetX MNXR97968.
- Acetyl-CoA + D-Glucosamine 1-phosphate -> N-Acetyl-D-glucosamine 1-phosphate + CoA + H+ in the cytosol. glucosamine-1-phosphate N-acetyltransferase (EC 2.3.1.157), encoded by 526978.3.771_5_4.peg. MetaNetX MNXR2417.
- ATP + Ammonium + Undecaprenyl-diphospho-N-acetylmuramoyl-(N-acetylglucosamine)-L-alanyl-D-glutamyl-L-lysyl-D-alanyl-D-alanine -> ADP + H+ + phosphate + Undecaprenyl-diphospho-N-acetylmuramoyl-(N-acetylglucosamine)-L-alanyl-D-glutaminyl-L-lysyl-D-alanyl-D-alanine in the cytosol. glutamine synthetase (uaaAgld) (EC 6.3.1.2), encoded by BCERE0015_RS17750. MetaNetX MNXR83019.
- Glycerol 3-phosphate + fa6coa,Iso-C16:0 CoA Isohexadecanoyl-CoA <-> 1-hexadecanoyl-sn-glycerol 3-phosphate + CoA in the cytosol. Hexadecanoyl(palmitoyl)-glycerol-3-phosphate O-acyltransferase, encoded by (WP_000258974.1 or WP_000610870.1) or (BCERE0015_RS18315 and BCERE0015_RS17240). MetaNetX MNXR80496.
- 1,2-Diisoheptadecanoyl-sn-glycerol + UDPglucose <-> H+ + Monoglucosyl-1,2 diisoheptadecanoylglycerol + UDP in the cytosol. isoheptadecanoyl-UDP-glucosyltransferase (monoglucosyl), encoded by BCERE0015_RS02275. MetaNetX MNXR80528.
- Monoglucosyl-1,2 diisoheptadecanoylglycerol + UDPglucose <-> Diglucosyl-1,2 diisoheptadecanoylglycerol + H+ + UDP in the cytosol. isoheptadecanoyl-UDP-glucosyltransferase (diglucosyl), encoded by BCERE0015_RS02275. MetaNetX MNXR80519.
- 24 CDPglycerol + Diglucosyl-1,2 diisoheptadecanoylglycerol <-> 24 CMP + 24 H+ + Isoheptadecanoyllipoteichoic acid (n=24), linked, unsubstituted in the cytosol. isoheptadecanoyl-lipoteichoic acid synthesis (n=24), linked, unsubstituted (EC 2.7.8.12), no gene assigned. MetaNetX MNXR28749.
- Isoheptadecanoyllipoteichoic acid (n=24), linked, unsubstituted + 24 UDPglucose <-> 24 H+ + Isoheptadecanoyllipoteichoic acid (n=24), linked, glucose substituted + 24 UDP in the cytosol. Isoheptadecanoyl-lipoteichoic acid synthesis n=24 linked glucose substituted, encoded by BCERE0015_RS26360. MetaNetX MNXR80537.
- 24 D-alanine + 24 ATP + Isoheptadecanoyllipoteichoic acid (n=24), linked, unsubstituted -> 24 AMP + 24 H2O + Isoheptadecanoyllipoteichoic acid (n=24), linked, D-alanine substituted + 24 Diphosphate in the cytosol. Isoheptadecanoyl-lipoteichoic acid synthesis n=24 unlinked D-alanine substituted, encoded by BCERE0015_RS06590 or BCERE0015_RS14825. MetaNetX MNXR28776.
- Isoheptadecanoyllipoteichoic acid (n=24), linked, unsubstituted + 24 UDP-N-acetyl-alpha-D-glucosamine(2-) <-> 24 H+ + Isoheptadecanoyllipoteichoic acid (n=24), linked, N-acetyl-D-glucosamine + 24 UDP in the cytosol. isoheptadecanoyl-lipoteichoic acid synthesis (n=24), linked, N-acetylglucosamine substituted (EC 2.7.8.-), encoded by BCERE0015_RS25255. MetaNetX MNXR67457.
- 1,2-Diisopentadecanoyl-sn-glycerol + UDPglucose <-> H+ + Monoglucosyl-1,2 diisopentadecanoylglycerol + UDP in the cytosol. isopentadecanoyl-UDP-glucosyltransferase (monoglucosyl), encoded by BCERE0015_RS02275. MetaNetX MNXR80531.
- Monoglucosyl-1,2 diisopentadecanoylglycerol + UDPglucose <-> Diglucosyl-1,2 diisopentadecanoylglycerol + H+ + UDP in the cytosol. isopentadecanoyl-UDP-glucosyltransferase (diglucosyl), encoded by BCERE0015_RS02275. MetaNetX MNXR80522.
- 1,2-Diisotetradecanoyl-sn-glycerol + UDPglucose <-> H+ + Monoglucosyl-1,2 diisotetradecanoylglycerol + UDP in the cytosol. isotetradecanoyl-UDP-glucosyltransferase (monoglucosyl), encoded by BCERE0015_RS02275. MetaNetX MNXR80530.
- Monoglucosyl-1,2 diisotetradecanoylglycerol + UDPglucose <-> Diglucosyl-1,2 diisotetradecanoylglycerol + H+ + UDP in the cytosol. isotetradecanoyl-UDP-glucosyltransferase (diglucosyl), encoded by BCERE0015_RS02275. MetaNetX MNXR80521.
- 1,2-Diisohexadecanoyl-sn-glycerol + UDPglucose <-> H+ + Monoglucosyl-1,2 diisohexadecanoylglycerol + UDP in the cytosol. isohexadecanoyl-UDP-glucosyltransferase (monoglucosyl), encoded by BCERE0015_RS02275. MetaNetX MNXR80533.
- Monoglucosyl-1,2 diisohexadecanoylglycerol + UDPglucose <-> Diglucosyl-1,2 diisohexadecanoylglycerol + H+ + UDP in the cytosol. isohexadecanoyl-UDP-glucosyltransferase (diglucosyl), encoded by BCERE0015_RS02275. MetaNetX MNXR80524.
- 1,2-Diacyl-sn-glycerol (ditetradecanoyl, n-C14:0) + UDPglucose <-> H+ + Monoglucosyl-1,2 dimyristoylglycerol + UDP in the cytosol. Myristoyl-UDP-glucosyltransferase monoglucosyl, encoded by BCERE0015_RS02275. MetaNetX MNXR80526.
- Monoglucosyl-1,2 dimyristoylglycerol + UDPglucose <-> Diglucosyl-1,2 dimyristoylglycerol + H+ + UDP in the cytosol. Myristoyl-UDP-glucosyltransferase diglucosyl, encoded by BCERE0015_RS02275. MetaNetX MNXR80517.
- D-Glucosamine 1-phosphate <-> D-Glucosamine 6-phosphate in the cytosol. phosphoglucosamine mutase (EC 5.4.2.10), encoded by 526978.3.2390_3.peg. MetaNetX MNXR4183.
- 1,2-Diacyl-sn-glycerol (dihexadecanoyl, n-C16:0) + UDPglucose <-> H+ + Monoglucosyl-1,2 dipalmitoylglycerol + UDP in the cytosol. Palmitoyl-UDP-glucosyltransferase monoglucosyl, encoded by BCERE0015_RS02275. MetaNetX MNXR80525.
- Monoglucosyl-1,2 dipalmitoylglycerol + UDPglucose <-> Diglucosyl-1,2 dipalmitoylglycerol + H+ + UDP in the cytosol. Palmitoyl-UDP-glucosyltransferase diglucosyl, encoded by BCERE0015_RS02275. MetaNetX MNXR80516.
- Glycerol 3-phosphate + Stearoyl-CoA (n-C18:0CoA) -> 1-octadecanoyl-sn-glycerol 3-phosphate + CoA in the cytosol. Stearoyl-glycerol-3-phosphate O-acyltransferase, encoded by (WP_000610870.1 or WP_000258974.1) or (BCERE0015_RS18315 and BCERE0015_RS17240). MetaNetX MNXR92341.
- 1,2-Diacyl-sn-glycerol (dioctadecanoyl, n-C18:0) + UDPglucose -> H+ + Monoglucosyl-1,2 distearoylglycerol + UDP in the cytosol. Stearoyl-UDP-glucosyltransferase monoglucosyl, encoded by BCERE0015_RS02275. MetaNetX MNXR94335.
- Monoglucosyl-1,2 distearoylglycerol + UDPglucose -> Diglucosyl-1,2 distearoylglycerol + H+ + UDP in the cytosol. Stearoyl-UDP-glucosyltransferase diglucosyl, encoded by BCERE0015_RS02275. MetaNetX MNXR80518.
- 24 CDPglycerol + Diglucosyl-1,2 distearoylglycerol <-> 24 CMP + 24 H+ + Stearoyllipoteichoic acid (n=24), linked, unsubstituted in the cytosol. stearoyl-lipoteichoic acid synthesis (n=24), linked, unsubstituted (EC 2.7.8.12), no gene assigned. MetaNetX MNXR28748.
- Stearoyllipoteichoic acid (n=24), linked, unsubstituted + 24 UDPglucose <-> 24 H+ + Stearoyllipoteichoic acid (n=24), linked, glucose substituted + 24 UDP in the cytosol. Stearoyl-lipoteichoic acsd synthesis n=24 linked glucose substituted, encoded by BCERE0015_RS26360. MetaNetX MNXR80536.
- 24 D-alanine + 24 ATP + Stearoyllipoteichoic acid (n=24), linked, unsubstituted -> 24 AMP + 24 H2O + 24 Diphosphate + Stearoyllipoteichoic acid (n=24), linked, D-alanine substituted in the cytosol. Stearoyl-lipoteichoic acid synthesis n=24 unlinked D-alanine substituted, encoded by BCERE0015_RS14825 or BCERE0015_RS06590. MetaNetX MNXR28775.
- Stearoyllipoteichoic acid (n=24), linked, unsubstituted + 24 UDP-N-acetyl-alpha-D-glucosamine(2-) <-> 24 H+ + Stearoyllipoteichoic acid (n=24), linked, N-acetyl-D-glucosamine + 24 UDP in the cytosol. stearoyl-lipoteichoic acid synthesis (n=24), linked, N-acetylglucosamine substituted (EC 2.7.8.-), encoded by BCERE0015_RS25255. MetaNetX MNXR67456.
- Glycerol 3-phosphate + Tetradecanoyl-CoA (n-C14:0CoA) <-> 1-tetradecanoyl-sn-glycerol 3-phosphate + CoA in the cytosol. Tetradecanoyl-CoA(myristoyl)-glycerol-3-phosphate O-acyltransferase, encoded by (WP_000258974.1 or WP_000610870.1) or (BCERE0015_RS17240 and BCERE0015_RS18315). MetaNetX MNXR28660.
- dTDP-4-dehydro-6-deoxy-alpha-D-glucose(2-) -> dTDP-4-dehydro-6-deoxy-L-mannose(2-) in the cytosol. DTDP-4-Dehydrorhamnose 3, 5-Epimerase (EC 5.1.3.13), encoded by BCERE0015_RS05810 or WP_000869415.1. MetaNetX MNXR74752.
- 24 CDPglycerol + Diglucosyl-1,2 dianteisoheptadecanoylglycerol <-> Anteisoheptadecanoyllipoteichoic acid (n=24), linked, unsubstituted + 24 CMP + 24 H+ in the cytosol. anteisoheptadecanoyl-lipoteichoic acid synthesis (n=24), linked, unsubstituted (EC 2.7.8.12), no gene assigned. MetaNetX MNXR28750.
- Anteisoheptadecanoyllipoteichoic acid (n=24), linked, unsubstituted + 24 UDPglucose <-> Anteisoheptadecanoyllipoteichoic acid (n=24), linked, glucose substituted + 24 H+ + 24 UDP in the cytosol. Anteisoheptadecanoyl-lipoteichoic acid synthesis n=24 linked glucose substituted, encoded by BCERE0015_RS26360. MetaNetX MNXR80538.
- Anteisoheptadecanoyllipoteichoic acid (n=24), linked, unsubstituted + 24 D-alanine + 24 ATP -> Anteisoheptadecanoyllipoteichoic acid (n=24), linked, D-alanine substituted + 24 AMP + 24 H2O + 24 Diphosphate in the cytosol. Anteisoheptadecanoyl-lipoteichoic acid synthesis n=24 unlinked D-alanine substituted, encoded by BCERE0015_RS06590 or BCERE0015_RS14825. MetaNetX MNXR28777.
- Anteisoheptadecanoyllipoteichoic acid (n=24), linked, unsubstituted + 24 UDP-N-acetyl-alpha-D-glucosamine(2-) <-> Anteisoheptadecanoyllipoteichoic acid (n=24), linked, N-acetyl-D-glucosamine + 24 H+ + 24 UDP in the cytosol. anteisoheptadecanoyl-lipoteichoic acid synthesis (n=24), linked, N-acetylglucosamine substituted (EC 2.7.8.-), encoded by BCERE0015_RS25255. MetaNetX MNXR67458.
- Myristoyllipoteichoic acid (n=24), linked, unsubstituted + 24 UDPglucose <-> 24 H+ + Myristoyllipoteichoic acid (n=24), linked, glucose substituted + 24 UDP in the cytosol. Myristoyl-lipoteichoic acid synthesis n=24 linked glucose substituted, encoded by BCERE0015_RS26360. MetaNetX MNXR80535.
- Palmitoyllipoteichoic acid (n=24), linked, unsubstituted + 24 UDPglucose <-> 24 H+ + Palmitoyllipoteichoic acid (n=24), linked, glucose substituted + 24 UDP in the cytosol. Palmitoyl-lipoteichoic acid synthesis n=24 linked glucose substituted, encoded by BCERE0015_RS26360. MetaNetX MNXR80534.
- Anteisopentadecanoyllipoteichoic acid (n=24), linked, unsubstituted + 24 UDPglucose <-> Anteisopentadecanoyllipoteichoic acid (n=24), linked, glucose substituted + 24 H+ + 24 UDP in the cytosol. Anteisopentadecanoyl-lipoteichoic acid synthesis n=24 linked glucose substituted, encoded by BCERE0015_RS26360. MetaNetX MNXR80541.
- Isotetradecanoyllipoteichoic acid (n=24), linked, unsubstituted + 24 UDPglucose <-> 24 H+ + Isotetradecanoyllipoteichoic acid (n=24), linked, glucose substituted + 24 UDP in the cytosol. Isotetradecanoyl-lipoteichoic acid synthesis n=24 linked glucose substituted, encoded by BCERE0015_RS26360. MetaNetX MNXR80539.
- Isopentadecanoyllipoteichoic acid (n=24), linked, unsubstituted + 24 UDPglucose <-> 24 H+ + Isopentadecanoyllipoteichoic acid (n=24), linked, glucose substituted + 24 UDP in the cytosol. Isopentadecanoyl-lipoteichoic acid synthesis n=24 linked glucose substituted, encoded by BCERE0015_RS26360. MetaNetX MNXR80540.
- Isohexadecanoyllipoteichoic acid (n=24), linked, unsubstituted + 24 UDPglucose <-> 24 H+ + Isohexadecanoyllipoteichoic acid (n=24), linked, glucose substituted + 24 UDP in the cytosol. Isohexadecanoyl-lipoteichoic acid synthesis n=24 linked glucose substituted, encoded by BCERE0015_RS26360. MetaNetX MNXR80542.
- 24 D-alanine + 24 ATP + Myristoyllipoteichoic acid (n=24), linked, unsubstituted -> 24 AMP + 24 H2O + Myristoyllipoteichoic acid (n=24), linked, D-alanine substituted + 24 Diphosphate in the cytosol. Myristoyl-lipoteichoic acid synthesis n=24 unlinked D-alanine substituted, encoded by BCERE0015_RS14825 or BCERE0015_RS06590. MetaNetX MNXR94336.
- 24 D-alanine + 24 ATP + Palmitoyllipoteichoic acid (n=24), linked, unsubstituted -> 24 AMP + 24 H2O + Palmitoyllipoteichoic acid (n=24), linked, D-alanine substituted + 24 Diphosphate in the cytosol. Palmitoyl-lipoteichoic acid synthesis n=24 unlinked D-alanine substituted, encoded by BCERE0015_RS06590 or BCERE0015_RS14825. MetaNetX MNXR28773.
- Anteisopentadecanoyllipoteichoic acid (n=24), linked, unsubstituted + 24 D-alanine + 24 ATP -> Anteisopentadecanoyllipoteichoic acid (n=24), linked, D-alanine substituted + 24 AMP + 24 H2O + 24 Diphosphate in the cytosol. Anteisopentadecanoyl-lipoteichoic acid synthesis n=24 unlinked D-alanine substituted, encoded by BCERE0015_RS14825 or BCERE0015_RS06590. MetaNetX MNXR80543.
- 24 D-alanine + 24 ATP + Isotetradecanoyllipoteichoic acid (n=24), linked, unsubstituted -> 24 AMP + 24 H2O + Isotetradecanoyllipoteichoic acid (n=24), linked, D-alanine substituted + 24 Diphosphate in the cytosol. Isotetradecanoyl-lipoteichoic acid synthesis n=24 unlinked D-alanine substituted, encoded by BCERE0015_RS14825 or BCERE0015_RS06590. MetaNetX MNXR28778.
- 24 D-alanine + 24 ATP + Isopentadecanoyllipoteichoic acid (n=24), linked, unsubstituted -> 24 AMP + 24 H2O + Isopentadecanoyllipoteichoic acid (n=24), linked, D-alanine substituted + 24 Diphosphate in the cytosol. Isopentadecanoyl-lipoteichoic acid synthesis n=24 unlinked D-alanine substituted, encoded by BCERE0015_RS06590 or BCERE0015_RS14825. MetaNetX MNXR28779.
- 24 D-alanine + 24 ATP + Isohexadecanoyllipoteichoic acid (n=24), linked, unsubstituted -> 24 AMP + 24 H2O + Isohexadecanoyllipoteichoic acid (n=24), linked, D-alanine substituted + 24 Diphosphate in the cytosol. Isohexadecanoyl-lipoteichoic acid synthesis n=24 unlinked D-alanine substituted, encoded by BCERE0015_RS14825 or BCERE0015_RS06590. MetaNetX MNXR28781.
- Myristoyllipoteichoic acid (n=24), linked, unsubstituted + 24 UDP-N-acetyl-alpha-D-glucosamine(2-) <-> 24 H+ + Myristoyllipoteichoic acid (n=24), linked, N-acetyl-D-glucosamine + 24 UDP in the cytosol. myristoyl-lipoteichoic acid synthesis (n=24), linked, N-acetylglucosamine substituted (EC 2.7.8.-), encoded by BCERE0015_RS25255. MetaNetX MNXR67455.
- Palmitoyllipoteichoic acid (n=24), linked, unsubstituted + 24 UDP-N-acetyl-alpha-D-glucosamine(2-) <-> 24 H+ + Palmitoyllipoteichoic acid (n=24), linked, N-acetyl-D-glucosamine + 24 UDP in the cytosol. palmitoyl-lipoteichoic acid synthesis (n=24), linked, N-acetylglucosamine substituted (EC 2.7.8.-), encoded by BCERE0015_RS25255. MetaNetX MNXR67454.
- Anteisopentadecanoyllipoteichoic acid (n=24), linked, unsubstituted + 24 UDP-N-acetyl-alpha-D-glucosamine(2-) <-> Anteisopentadecanoyllipoteichoic acid (n=24), linked, N-acetyl-D-glucosamine + 24 H+ + 24 UDP in the cytosol. anteisopentadecanoyl-lipoteichoic acid synthesis (n=24), linked, N-acetylglucosamine substituted (EC 2.7.8.-), encoded by BCERE0015_RS25255. MetaNetX MNXR67461.
- Isotetradecanoyllipoteichoic acid (n=24), linked, unsubstituted + 24 UDP-N-acetyl-alpha-D-glucosamine(2-) <-> 24 H+ + Isotetradecanoyllipoteichoic acid (n=24), linked, N-acetyl-D-glucosamine + 24 UDP in the cytosol. isotetradecanoyl-lipoteichoic acid synthesis (n=24), linked, N-acetylglucosamine substituted (EC 2.7.8.-), encoded by BCERE0015_RS25255. MetaNetX MNXR67459.
- Isopentadecanoyllipoteichoic acid (n=24), linked, unsubstituted + 24 UDP-N-acetyl-alpha-D-glucosamine(2-) <-> 24 H+ + Isopentadecanoyllipoteichoic acid (n=24), linked, N-acetyl-D-glucosamine + 24 UDP in the cytosol. isopentadecanoyl-lipoteichoic acid synthesis (n=24), linked, N-acetylglucosamine substituted (EC 2.7.8.-), encoded by BCERE0015_RS25255. MetaNetX MNXR67460.
- Isohexadecanoyllipoteichoic acid (n=24), linked, unsubstituted + 24 UDP-N-acetyl-alpha-D-glucosamine(2-) <-> 24 H+ + Isohexadecanoyllipoteichoic acid (n=24), linked, N-acetyl-D-glucosamine + 24 UDP in the cytosol. isohexadecanoyl-lipoteichoic acid synthesis (n=24), linked, N-acetylglucosamine substituted (EC 2.7.8.-), encoded by BCERE0015_RS25255. MetaNetX MNXR67462.
- H+ + NADPH + UDP-N-acetyl-3-O-(1-carboxyvinyl)-D-glucosamine -> NADP+ + UDP-N-acetylmuramate in the cytosol. UDP-N-acetylenolpyruvoylglucosamine reductase (EC 1.1.1.158), encoded by BCERE0015_RS08000 or BCERE0015_RS23995 or WP_000946323.1 or BCERE0015_RS18020. MetaNetX MNXR55988.
- L-alanine + ATP + UDP-N-acetylmuramate -> ADP + H+ + phosphate + UDP-N-acetylmuramoyl-L-alanine in the cytosol. UDP-N-acetylmuramoyl-L-alanine synthetase (EC 6.3.2.8), encoded by BCERE0015_RS22755. MetaNetX MNXR55986.
- ATP + D-Glutamate + UDP-N-acetylmuramoyl-L-alanine -> ADP + H+ + phosphate + UDP-N-acetylmuramoyl-L-alanyl-D-glutamate in the cytosol. UDP-N-acetylmuramoyl-L-alanyl-D-glutamate synthetase (EC 6.3.2.9), encoded by WP_000860115.1 or BCERE0015_RS18005. MetaNetX MNXR5205.
- ATP + L-lysine + UDP-N-acetylmuramoyl-L-alanyl-D-glutamate <-> ADP + H+ + phosphate + UDP-N-acetylmuramoyl-L-alanyl-alpha-D-glutamyl-L-lysine in the cytosol. UDP-N-acetylmuramoyl-L-alanyl-D-glutamate:L-lysine ligase, encoded by WP_000642751.1 or BCERE0015_RS19405 or WP_000366599.1.
- meso-2,6-Diaminoheptanedioate + ATP + UDP-N-acetylmuramoyl-L-alanyl-D-glutamate -> ADP + H+ + phosphate + UDP-N-acetylmuramoyl-L-alanyl-D-gamma-glutamyl-meso-2,6-diaminopimelate in the cytosol. UDP-N-acetylmuramoyl-L-alanyl-D-glutamyl-meso-2,6-diaminopimelate synthetase (EC 6.3.2.13), encoded by BCERE0015_RS17995. MetaNetX MNXR5186.
- D-Alanyl-D-alanine + ATP + UDP-N-acetylmuramoyl-L-alanyl-D-gamma-glutamyl-meso-2,6-diaminopimelate -> ADP + H+ + phosphate + UDP-N-acetylmuramoyl-L-alanyl-D-glutamyl-meso-2,6-diaminopimeloyl-D-alanyl-D-alanine in the cytosol. UDP-N-acetylmuramoyl-L-alanyl-D-glutamyl-meso-2,6-diaminopimeloyl-D-alanyl-D-alanine synthetase (EC 6.3.2.15), no gene assigned. MetaNetX MNXR5251.
- Farnesyl diphosphate + 8 Isopentenyl diphosphate -> 8 Diphosphate + Undecaprenyl diphosphate in the cytosol. Undecaprenyl diphosphate synthase (EC 2.5.1.31), encoded by BCERE0015_RS18465. MetaNetX MNXR55990.
- 2-Octaprenyl-6-methoxy-1,4-benzoquinone + S-Adenosyl-L-methionine -> 2-Octaprenyl-3-methyl-6-methoxy-1,4-benzoquinone + S-Adenosyl-L-homocysteine + H+ in the cytosol. URFGTT (EC 2.1.1.-), encoded by 526978.3.1321_13.peg. MetaNetX MNXR56039.